56425.4 (emmamglass/ProbioticsAndWomensHealth): beta-Alanine metabolism
Organism: Mycobacterium bohemicum
8 reactions and 81 genes.
The model file names no subsystems; reactions are grouped by the subsystem or pathway that their identifiers have in BiGG, VMH, KEGG or MetaCyc, so a group may be only a fragment of its pathway.
The model names genes by KEGG entries, such as stri:C7M71_000520. These are probably homologs, not this organism's own genes.

1. 3-Hydroxypropionyl-CoA hydro-lyase (rxn32064_c), EC 4.2.1.116, 4.2.1.17
   3-Hydroxypropanoyl-CoA <-> H2O + Acrylyl-CoA  (cytosol)
   Genes: stri:C7M71_000520 or mao:MAP4_1428 or mit:OCO_45890 or mpa:MAP_2639 or mfj:MFLOJ_26370 or mpa:MAP_0683 or mfj:MFLOJ_51890 or myo:OEM_11110 or mye:AB431_24730 or mkn:MKAN_09340 or fal:FRAAL4766 or mpa:MAP_1486c or mid:MIP_05294 or mshg:MSG_02533 or mmi:MMAR_2037 or mit:OCO_28130 or mpa:MAP_4134 or cvi:CV_2485 or mpa:MAP_4136 or dex:HWD60_13890 or mmal:CKJ54_14460 or mavi:RC58_16325 or mhad:B586_06350 or mmm:W7S_02540 or mfj:MFLOJ_41210 or msa:Mycsm_05093 or sdf:ACG33_12435 or mkn:MKAN_13990 or mit:OCO_07560 or mavi:RC58_00540 or mhad:B586_15855 or mhad:B586_03625 or mcht:MCHIJ_42380

2. Propanoyl-Coa:(Acceptor) 2,3-Oxidoreductase (rxn32155_c), EC 1.3.99.3
   Acrylyl-CoA + FADH2 -> Propionyl-CoA + FAD  (cytosol)
   Genes: mit:OCO_48520 or mpa:MAP_3539c or psee:FRP1_20730 or mpa:MAP_3196 or mpa:MAP_0265c or sus:Acid_3078 or rpt:Rpal_1908 or rpa:RPA4798 or fal:FRAAL2621 or rpa:RPA1710 or mtuc:J113_21320 or eke:EK0264_09235 or rha:RHA1_ro10306 or mit:OCO_38700 or rpc:RPC_2197 or mfj:MFLOJ_34070 or rca:Rcas_1889 or mshg:MSG_00313 or reh:H16_B0722 or cuh:BJN34_31060 or gor:KTR9_2786 or rpa:RPA1709 or mkn:MKAN_08880 or rpe:RPE_3823 or mit:OCO_07720 or psey:GU243_03785 or mpa:MAP_0224c or err:DVR09_05375 or fre:Franean1_4497 or mmi:MMAR_3982 or rin:ACS15_4403 or rpx:Rpdx1_4212

3. 3-aminopropanal:NAD+ oxidoreductase (rxn31895_c), EC 1.2.1.-, 1.2.1.19, 1.2.1.3
   3-Aminopropanal + H2O + NAD <-> beta-Alanine + NADH + 2 H+  (cytosol)
   Genes: mia:OCU_13130 or mir:OCQ_12480 or mchi:AN480_03015 or mav:MAV_1275 or myo:OEM_15090 or mid:MIP_07359 or mye:AB431_19150 or myo:OEM_50510 or rop:ROP_pROB01-04030 or mshg:MSG_00310 or myo:OEM_08170

4. Pantoate:Beta-Alanine Ligase (Amp-Forming) (rxn35352_c), EC 6.3.2.1
   ATP + beta-Alanine + Pantoate -> PAN + PPi + AMP + 2 H+  (cytosol)
   Genes: mit:OCO_04640

5. 3-Aminopropanoate:2-oxoglutarate aminotransferase (rxn28267_c), EC 2.6.1.19, 2.6.1.55
   2-Oxoglutarate + beta-Alanine <-> L-Glutamate + 3-Oxopropanoate  (cytosol)
   Genes: mmal:CKJ54_15405

6. 3-Oxopropanoate:NAD+ oxidoreductase (decarboxylating, (rxn23817_c), EC 1.2.1.18, 1.2.1.27
   NAD + CoA + 3-Oxopropanoate <-> NADH + CO2 + Acetyl-CoA  (cytosol)
   Genes: mkn:MKAN_19915

7. 3-Oxopropanoate:NADP+ oxidoreductase (decarboxylating, (rxn37807_c), EC 1.2.1.18
   NADP + CoA + 3-Oxopropanoate <-> NADPH + CO2 + Acetyl-CoA  (cytosol)
   Genes: mkn:MKAN_19915

8. L-Aspartate 1-Carboxy-Lyase (Beta-Alanine-Forming) (rxn00346_c), EC 4.1.1.11, 4.1.1.15
   L-Aspartate + H+ -> beta-Alanine + CO2  (cytosol)
   Genes: mfj:MFLOJ_24540 or mpa:MAP_0457